Generated by homology with MetaCyc database (JunGeng/Microbiota-D3): formate assimilation into 5,10-methylenetetrahydrofolate
Organism: Enterococcus faecalis V583
3 reactions and 2 genes.

- ATP + formate + H4PteGlun <=> ADP + FORMYL-THF-GLU-N + phosphate in the system. formate--tetrahydrofolate ligase;formate:tetrahydrofolate ligase;formyltetrahydrofolate synthetase;formate:tetrahydropteroylpolyglutamate ligase;formate-tetrahydrofolate ligase (EC 6.3.4.3), encoded by NP_815430.1.
- 5-10-METHENYL-THF-GLU-N + H2O <=> FORMYL-THF-GLU-N + H+ in the system. methenyl tetrahydrofolate cyclohydrolase;methenyltetrahydrofolate cyclohydrolase;5,10-methenyltetrahydrofolate 5-hydrolase (decyclizing);5,10-methenyl-tetrahydropteroyl-[gamma-Glu] 5-hydrolase (decyclizing) (EC 3.5.4.9), encoded by NP_814714.1.
- (-)CH2H4folate + NADP+ <=> 5-10-METHENYL-THF-GLU-N + NADPH in the system. NADP-dependent methylene tetrahydrofolate dehydrogenase;NADP+-dependent methylenetetrahydrofolate dehydrogenase;NADP-dependent methylenetetrahydrofolate dehydrogenase;5,10-methylenetetrahydrofolate:NADP+ oxidoreductase (EC 1.5.1.5), encoded by NP_814714.1.

Genes: NP_815430.1, NP_814714.1